N-acetylglucosamine degradation I in Serinicoccus marinus
Subsystem of Serinicoccus-marinus (paromita98/RECONSTRUCTION-OF-GENOME-SCALE-METABOLIC-MODEL), a genome-scale metabolic model of Serinicoccus marinus. It holds 4 reactions and 1 gene.

reaction | equation | compartment | EC | gene rule | PMID
N-Acetyl-D-glucosamine-6-phosphate amidohydrolase | H2O + N-Acetyl-D-glucosamine 6-phosphate -> Acetate + D-Glucosamine phosphate | cytosol | 3.5.1.25, 3.5.1.80 | - | -
N-Acetyl-D-galactosamine 6-phosphate amidohydrolase | H2O + N-Acetyl-D-galactosamine 6-phosphate <-> Acetate + D-Galactosamine 6-phosphate | cytosol | 3.5.1.25, 3.5.1.80 | - | -
D-glucosamine-6-phosphate aminohydrolase (ketol isomerizing) | H2O + D-Glucosamine phosphate -> NH3 + D-fructose-6-phosphate | cytosol | 3.5.99.6, 5.3.1.10 | NZ_CP043808_1_1385839_1386564 | -
D-glucosamine-6-phosphate aminohydrolase (ketol isomerizing) | H2O + D-Glucosamine phosphate -> NH3 + 6-O-phosphonato-beta-D-fructofuranose | cytosol | 3.5.99.6, 5.3.1.10 | NZ_CP043808_1_1385839_1386564 | -